# Novobiocin biosynthesis - Sphingobacterium sp. B29
KEGG pathway sphn00401
Organism: Sphingobacterium sp. B29 (Prokaryotes > Bacteria > Bacteroidota > Sphingobacterium)
Projected from a reference pathway through KEGG orthologs, so not all of it need apply to this organism.
Class: Metabolism > Biosynthesis of other secondary metabolites

[Reactions]
- L-Tyrosine <=> 3-(4-Hydroxyphenyl)pyruvate. L-Tyrosine + 2-Oxoglutarate <=> 3-(4-Hydroxyphenyl)pyruvate + L-Glutamate (R00734, EC 2.6.1.1, 2.6.1.9). Catalysed by aspartate aminotransferase: BV902_16290, BV902_23835; histidinol-phosphate aminotransferase: BV902_04805.
- Prephenate => 3-(4-Hydroxyphenyl)pyruvate. Prephenate + NAD+ <=> 3-(4-Hydroxyphenyl)pyruvate + CO2 + NADH + H+ (R01728, EC 1.3.1.12). Catalysed by prephenate dehydrogenase: BV902_19805.
